Nitrogen metabolism in Adlercreutzia equolifaciens DSM 19450
Subsystem of 1384484.3 (emmamglass/ProbioticsAndWomensHealth), a genome-scale metabolic model of Adlercreutzia equolifaciens DSM 19450. It holds 6 reactions and 19 genes.
The model file names no subsystems; reactions are grouped by the subsystem or pathway that their identifiers have in BiGG, VMH, KEGG or MetaCyc, so a group may be only a fragment of its pathway.
Identifiers like mvn:Mevan_1152 are KEGG genes, often of other species, which seem to stand in for this genome's matching genes.

1. reduced ferredoxin:dinitrogen oxidoreductase (ATP-hydrolysing), EC 1.18.6.1
   N2 + 8 Reducedferredoxin + 16 H2O + 16 ATP <-> 16 ADP + 8 Oxidizedferredoxin + H2 + 16 Phosphate + 2 NH3 + 6 H+  (cytosol)
   Genes: mvn:Mevan_1152 or mig:Metig_1419

2. Ferredoxin--Nitrite Reductase, EC 1.7.7.1
   7 H+ + Nitrite + 6 Reducedferredoxin <-> 2 H2O + NH3 + 6 Oxidizedferredoxin  (cytosol)
   Genes: htu:Htur_3039

3. ATP:carbamate phosphotransferase, EC 2.7.2.2
   Carbamate + ATP <-> ADP + Carbamoylphosphate  (cytosol)
   Genes: aeq:AEQU_1101 or celh:GXP71_12380 or aeq:AEQU_0378 or aeq:AEQU_1727 or aeq:AEQU_1100 or haxi:HAALTHF_04080n

4. ammonia:ferricytochrome-c oxidoreductase, EC 1.7.2.2
   2 H2O + NH3 + 6 Cytochrome c3+ <-> Nitrite + 7 H+ + 6 Cytochrome c2+  (cytosol)
   Genes: aeq:AEQU_0555 or hin:HI0936 or tpz:Tph_c24050 or aeq:AEQU_2124 or cgra:CGRAC_0829 or tpz:Tph_c01180 or aeq:AEQU_0772

5. ammonium-hydroxide:NADP+ oxidoreductase, EC 1.7.1.4
   3 NADH + 4 H+ + Nitrite -> NH4OH + H2O + 3 NAD  (cytosol)
   Genes: ecle:ECNIH2_12820

6. Hydroxylamine Reductase (Nadh), EC 1.7.1.10, 1.7.99.1
   Hydroxylamine + NADH + 2 H+ -> H2O + NAD + NH3  (cytosol)
   Genes: mew:MSWAN_2151 or aeq:AEQU_0891

Genes: mvn:Mevan_1152, mig:Metig_1419, aeq:AEQU_1101, celh:GXP71_12380, aeq:AEQU_0378, aeq:AEQU_1727, aeq:AEQU_1100, haxi:HAALTHF_04080n, aeq:AEQU_0555, hin:HI0936, tpz:Tph_c24050, aeq:AEQU_2124, cgra:CGRAC_0829, tpz:Tph_c01180, aeq:AEQU_0772, htu:Htur_3039, ecle:ECNIH2_12820, mew:MSWAN_2151, aeq:AEQU_0891